One subsystem of Path2Models BMID000000141534, a genome-scale metabolic model of Desulfobulbus propionicus (strain ATCC 33891 / DSM 2032 / 1pr3): 40 reactions and 77 genes.
The model assigns no subsystems; reactions are grouped by the KEGG pathway of their KEGG reaction, so a group may be only a fragment of its pathway. Arrows are two-way because the pipeline did not curate directions.

- D-fructofuranose 1,6-bisphosphate(4-) <-> D-glyceraldehyde 3-phosphate + glycerone phosphate in the intracellular. D-fructose-1,6-bisphosphate D-glyceraldehyde-3-phosphate-lyase (glycerone-phosphate-forming) (EC 4.1.2.13), encoded by Despr_0730 or MetaCyc_GH80_741_MONOMER or MetaCyc_GH80_2506_MONOMER. KEGG R01068, R01070.
- H(+) + NADH(2-) + 3-phosphonato-D-glyceroyl phosphate(4-) <-> D-glyceraldehyde 3-phosphate + NAD(+) + phosphate in the intracellular. D-glyceraldehyde-3-phosphate:NAD+ oxidoreductase (phosphorylating) (EC 1.2.1.12, 1.2.1.13, 1.2.1.59), encoded by Despr_2977 or Despr_3152 or MetaCyc_GH80_3027_MONOMER. KEGG R01061.
- glycerone phosphate <-> D-glyceraldehyde 3-phosphate in the intracellular. D-glyceraldehyde-3-phosphate aldose-ketose-isomerase (EC 5.3.1.1), encoded by Despr_0319 or Despr_3149 or MetaCyc_GH80_322_MONOMER or MetaCyc_GH80_3203_MONOMER. KEGG R01015.
- 2 H(+) + 3-phospho-D-glycerate + 2 reduced ferredoxin <-> 2 oxidized ferredoxin + H2O + D-glyceraldehyde 3-phosphate in the intracellular. D-glyceraldehyde-3-phosphate:ferredoxin oxidoreductase (EC 1.2.7.5, 1.2.7.6), encoded by Despr_1395 or Despr_2090. KEGG R07159.
- H(+) + 3-phosphonato-D-glyceroyl phosphate(4-) + NADPH <-> NADP(+) + D-glyceraldehyde 3-phosphate + phosphate in the intracellular. D-glyceraldehyde-3-phosphate:NADP+ oxidoreductase (phosphorylating) (EC 1.2.1.13, 1.2.1.59), encoded by Despr_2977 or Despr_3152. KEGG R01063.
- H2O + NADP(+) + D-glyceraldehyde 3-phosphate <-> 2 H(+) + 3-phospho-D-glycerate + NADPH in the intracellular. D-glyceraldehyde 3-phosphate:NADP+ oxidoreductase (EC 1.2.1.9), encoded by Despr_1395 or Despr_2090. KEGG R01058.
- 3-phospho-D-glycerate <-> 2-phospho-D-glycerate in the intracellular. 2-Phospho-D-glycerate 2,3-phosphomutase (EC 5.4.2.1, 5.4.2.4), encoded by Despr_0889 or Despr_1627 or Despr_2570 or Despr_2717 or MetaCyc_GH80_598_MONOMER or MetaCyc_GH80_1653_MONOMER or MetaCyc_GH80_907_MONOMER or MetaCyc_GH80_2610_MONOMER. KEGG R01518.
- H2O + phosphoenolpyruvate <-> 2-phospho-D-glycerate in the intracellular. 2-phospho-D-glycerate hydro-lyase (phosphoenolpyruvate-forming) (EC 4.2.1.11), encoded by Despr_2198 or MetaCyc_GH80_2229_MONOMER. KEGG R00658.
- 3-phosphonato-D-glyceroyl phosphate(4-) + ADP <-> 3-phospho-D-glycerate + ATP in the intracellular. ATP:3-phospho-D-glycerate 1-phosphotransferase (EC 2.7.2.3), encoded by Despr_3150 or MetaCyc_GH80_3204_MONOMER. KEGG R01512.
- H(+) + NADPH + acetaldehyde <-> ethanol + NADP(+) in the intracellular. Ethanol:NADP+ oxidoreductase (EC 1.1.1.1, 1.1.1.184, 1.1.1.191, 1.1.1.2, 1.1.1.21, 1.1.1.215, 1.1.1.263, 1.1.1.265, 1.1.1.283, 1.1.1.71, 1.1.1.72, 1.1.1.79, 1.1.1.91), encoded by Despr_0031 or Despr_1637 or Despr_2089. KEGG R00746.
- H(+) + NADH(2-) + acetaldehyde <-> ethanol + NAD(+) in the intracellular. ethanol:NAD+ oxidoreductase (EC 1.1.1.1, 1.1.1.6, 1.1.1.71, 1.1.1.78), encoded by Despr_1637 or Despr_2089 or Despr_0031. KEGG R00754.
- 2 H(+) + 2 ferrocytochrome c + acetaldehyde <-> 2 ferricytochrome c + ethanol in the intracellular. ethanol:cytochrome c oxidoreductase (EC 1.1.2.8), encoded by Despr_0031 or Despr_1637 or Despr_2089. KEGG R05198.
- 2 H(+) + 2 a reduced cytochrome cL + acetaldehyde <-> ethanol + 2 Cytochrome cL in the intracellular. ethanol:cytochrome c oxidoreductase (EC 1.1.2.7), encoded by Despr_0031 or Despr_1637 or Despr_2089. KEGG R09127.
- H(+) + NADH(2-) + Enzyme N6-(lipoyl)lysine <-> dihydrolipoylprotein + NAD(+) in the intracellular. enzyme N6-(dihydrolipoyl)lysine:NAD+ oxidoreductase (EC 1.8.1.4), encoded by Despr_2995 or Despr_0055 or Despr_0056 or Despr_1354 or Despr_1355 or Despr_1356 or Despr_1357 or Despr_1764 or Despr_1765 or Despr_1766 or Despr_1767 or Despr_1499 or Despr_1500 or Despr_1501. KEGG R07618.
- dihydrolipoylprotein + acetyl-CoA(4-) <-> CoA + [Dihydrolipoyllysine-residue acetyltransferase] S-acetyldihydrolipoyllysine in the intracellular. acetyl-CoA:enzyme N6-(dihydrolipoyl)lysine S-acetyltransferase (EC 2.3.1.12), encoded by Despr_1499 or Despr_1500 or Despr_1501 or Despr_2995. KEGG R02569.
- H(+) + [Dihydrolipoyllysine-residue acetyltransferase] S-acetyldihydrolipoyllysine + Thiamine diphosphate <-> 2-Hydroxyethyl-ThPP + Enzyme N6-(lipoyl)lysine in the intracellular. R03270 (EC 1.2.4.1), encoded by Despr_1500 or Despr_1501 or Despr_1499 or Despr_2995. KEGG R03270.
- H(+) + H(+) + pyruvate + Thiamine diphosphate <-> CO(2) + 2-Hydroxyethyl-ThPP in the intracellular. pyruvate:thiamin diphosphate acetaldehydetransferase (decarboxylating) (EC 1.2.4.1, 2.2.1.6, 4.1.1.1), encoded by Despr_1500 or Despr_1501 or Despr_0441 or Despr_0442 or Despr_1394 or Despr_2534 or Despr_2535 or Despr_1499 or Despr_2995 or MetaCyc_GH80_1526_MONOMER or MetaCyc_GH80_1527_MONOMER. KEGG R00014.
- H(+) + oxaloacetate + GTP <-> CO(2) + GDP(2-) + phosphoenolpyruvate in the intracellular. GTP:oxaloacetate carboxy-lyase (adding GTP;phosphoenolpyruvate-forming) (EC 4.1.1.32), encoded by Despr_3255 or MetaCyc_GH80_3311_MONOMER. KEGG R00431.
- H(+) + CO(2) + phosphoenolpyruvate + IDP <-> ITP(3-) + oxaloacetate in the intracellular. ITP:oxaloacetate carboxy-lyase (adding ITP; phosphoenolpyruvate-forming) (EC 4.1.1.32, 4.1.1.49), encoded by Despr_3255. KEGG R00726.
- CO(2) + ADP + phosphoenolpyruvate <-> ATP + oxaloacetate in the intracellular. ATP:oxaloacetate carboxy-lyase (transphosphorylating;phosphoenolpyruvate-forming) (EC 4.1.1.49), encoded by Despr_3255. KEGG R00341.
- H(+) + CO(2) + reduced ferredoxin + acetyl-CoA(4-) <-> CoA + oxidized ferredoxin + pyruvate in the intracellular. pyruvate:ferredoxin 2-oxidoreductase (CoA-acetylating) (EC 1.2.7.-, 1.2.7.1), encoded by Despr_1499 or Despr_1500 or Despr_1501 or Despr_2995 or Despr_2558 or MetaCyc_GH80_2597_MONOMER. KEGG R01196.
- pyruvate + ATP <-> H(+) + ADP + phosphoenolpyruvate in the intracellular. ATP:pyruvate 2-O-phosphotransferase (EC 2.7.1.40), encoded by Despr_2980 or Despr_3256 or Despr_1384 or Despr_2042 or Despr_2813 or Despr_2865 or Despr_2867 or Despr_2873 or MetaCyc_GH80_3312_MONOMER. KEGG R00200.
- H(+) + NADH(2-) + pyruvate <-> (S)-lactate + NAD(+) in the intracellular. (S)-Lactate:NAD+ oxidoreductase (EC 1.1.1.27), no gene assigned. KEGG R00703.
- H(+) + D-fructofuranose 1,6-bisphosphate(4-) + ADP <-> ATP + beta-D-fructofuranose 6-phosphate(2-) in the intracellular. ATP:D-fructose-6-phosphate 1-phosphotransferase (EC 2.7.1.11), encoded by Despr_0612 or Despr_2594 or Despr_2312 or MetaCyc_GH80_623_MONOMER or MetaCyc_GH80_2634_MONOMER. KEGG R00756, R04779.
- H2O + D-fructofuranose 1,6-bisphosphate(4-) <-> beta-D-fructofuranose 6-phosphate(2-) + phosphate in the intracellular. D-Fructose-1,6-bisphosphate 1-phosphohydrolase (EC 3.1.3.11), encoded by Despr_2312 or Despr_0612 or Despr_2594 or MetaCyc_GH80_2344_MONOMER. KEGG R00762, R04780.
- beta-D-fructofuranose 6-phosphate(2-) <-> alpha-D-glucose 6-phosphate(2-) in the intracellular. alpha-D-Glucose 6-phosphate ketol-isomerase (EC 5.3.1.9), encoded by Despr_2939 or MetaCyc_GH80_2989_MONOMER. KEGG R02740.
- alpha-D-glucose 6-phosphate(2-) <-> alpha-D-glucose 1-phosphate(2-) in the intracellular. alpha-D-Glucose 1-phosphate 1,6-phosphomutase (EC 5.4.2.10, 5.4.2.2, 5.4.2.5, 5.4.2.6, 5.4.2.8), encoded by Despr_0542 or MetaCyc_GH80_2863_MONOMER. KEGG R00959.
- alpha-D-glucose 6-phosphate(2-) <-> beta-D-glucose 6-phosphate(2-) in the intracellular. alpha-D-Glucose 6-phosphate ketol-isomerase (EC 5.1.3.15, 5.3.1.9), encoded by Despr_2939. KEGG R02739.
- beta-D-fructofuranose 6-phosphate(2-) <-> beta-D-glucose 6-phosphate(2-) in the intracellular. D-glucose-6-phosphate aldose-ketose-isomerase (EC 5.3.1.9), encoded by Despr_2939 or MetaCyc_GH80_2989_MONOMER. KEGG R00771, R03321.
- H(+) + beta-D-glucose 6-phosphate(2-) + ADP <-> beta-D-glucose + ATP in the intracellular. ATP:beta-D-glucose 6-phosphotransferase (EC 2.7.1.1, 2.7.1.2), encoded by Despr_0048 or MetaCyc_GH80_48_MONOMER. KEGG R01600.
- beta-D-glucose + an oligophosphate <-> an oligophosphate + beta-D-glucose 6-phosphate(2-) in the intracellular. Polyphosphate:D-glucose 6-phosphotransferase (EC 2.7.1.63), encoded by Despr_0048. KEGG R02187.
- an oligophosphate + alpha-D-glucose <-> an oligophosphate + alpha-D-glucose 6-phosphate(2-) in the intracellular. Polyphosphate:D-glucose 6-phosphotransferase (EC 2.7.1.63), encoded by Despr_0048. KEGG R02189.
- H(+) + alpha-D-glucose 6-phosphate(2-) + ADP <-> ATP + alpha-D-glucose in the intracellular. ATP:alpha-D-glucose 6-phosphotransferase (EC 2.7.1.1, 2.7.1.2), encoded by Despr_0048. KEGG R01786.
- H2O + alpha-D-glucose 6-phosphate(2-) <-> phosphate + alpha-D-glucose in the intracellular. alpha-D-Glucose 6-phosphate phosphohydrolase (EC 3.1.3.9), encoded by Despr_0048. KEGG R01788.
- H(+) + AMP + alpha-D-glucose 6-phosphate(2-) <-> ADP + alpha-D-glucose in the intracellular. ADP:D-glucose 6-phosphotransferase (EC 2.7.1.147), encoded by Despr_0048. KEGG R09085.
- beta-D-glucose <-> alpha-D-glucose in the intracellular. D-glucose 1-epimerase (EC 5.1.3.3), no gene assigned. KEGG R01602.
- H(+) + AMP + beta-D-glucose 6-phosphate(2-) <-> beta-D-glucose + ADP in the intracellular. ADP:D-glucose 6-phosphotransferase (EC 2.7.1.147), encoded by Despr_0048. KEGG R09086.
- H(+) + AMP + D-fructofuranose 1,6-bisphosphate(4-) <-> ADP + beta-D-fructofuranose 6-phosphate(2-) in the intracellular. ADP:D-fructose-6-phosphate 1-phosphotransferase (EC 2.7.1.146), encoded by Despr_0612 or Despr_2312 or Despr_2594. KEGG R05805, R09084.
- diphosphate(3-) + AMP + acetyl-CoA(4-) <-> CoA + acetate + ATP in the intracellular. Acetate:CoA ligase (AMP-forming) (EC 6.2.1.1), encoded by Despr_1502 or Despr_2672 or MetaCyc_GH80_2717_MONOMER. KEGG R00235.
- CoA + acetate + ATP <-> acetyl-CoA(4-) + ADP + phosphate in the intracellular. Acetate:CoA ligase (ADP-forming) (EC 6.2.1.13), encoded by Despr_1502 or Despr_2672 or MetaCyc_GH80_2298_MONOMER. KEGG R00229.

Genes: Despr_0730, MetaCyc_GH80_741_MONOMER, MetaCyc_GH80_2506_MONOMER, Despr_0031, Despr_1637, Despr_2089, Despr_1500, Despr_1501, Despr_0441, Despr_0442, Despr_1394, Despr_2534, Despr_2535, Despr_1499, Despr_2995, MetaCyc_GH80_1526_MONOMER, MetaCyc_GH80_1527_MONOMER, Despr_2980, Despr_3256, Despr_1384, Despr_2042, Despr_2813, Despr_2865, Despr_2867, Despr_2873, MetaCyc_GH80_3312_MONOMER, Despr_2198, MetaCyc_GH80_2229_MONOMER, Despr_0889, Despr_1627, Despr_2570, Despr_2717, MetaCyc_GH80_598_MONOMER, MetaCyc_GH80_1653_MONOMER, MetaCyc_GH80_907_MONOMER, MetaCyc_GH80_2610_MONOMER, Despr_2977, Despr_3152, MetaCyc_GH80_3027_MONOMER, Despr_0319, Despr_3149, MetaCyc_GH80_322_MONOMER, MetaCyc_GH80_3203_MONOMER, Despr_0612, Despr_2594, Despr_2312, MetaCyc_GH80_623_MONOMER, MetaCyc_GH80_2634_MONOMER, MetaCyc_GH80_2344_MONOMER, Despr_2939, MetaCyc_GH80_2989_MONOMER, Despr_0542, MetaCyc_GH80_2863_MONOMER, Despr_0048, MetaCyc_GH80_48_MONOMER, Despr_0055, Despr_0056, Despr_1354, Despr_1355, Despr_1356, Despr_1357, Despr_1764, Despr_1765, Despr_1766, Despr_1767, Despr_3150, MetaCyc_GH80_3204_MONOMER, Despr_3255, MetaCyc_GH80_3311_MONOMER, Despr_1395, Despr_2090, Despr_1502, Despr_2672, MetaCyc_GH80_2717_MONOMER, Despr_2558, MetaCyc_GH80_2597_MONOMER, MetaCyc_GH80_2298_MONOMER

Subsystem: Glycolysis / Gluconeogenesis